One subsystem of KBase model GCF_000517565.1, a genome-scale metabolic model of Desulfurella acetivorans A63: 4 reactions and 10 genes.
The model file names no subsystems; reactions are grouped by the subsystem or pathway that their identifiers have in BiGG, VMH, KEGG or MetaCyc, so a group may be only a fragment of its pathway.

reaction | equation | compartment | EC | gene rule | PMID
3-Hydroxypropionyl-CoA hydro-lyase | 3-Hydroxypropanoyl-CoA <-> H2O + Acrylyl-CoA | cytosol | 4.2.1.116, 4.2.1.17 | DESACE_RS05055 and DESACE_RS07280 and DESACE_RS06620 and DESACE_RS02520 and DESACE_RS05060 and DESACE_RS06575 | -
L-aspartate 1-carboxy-lyase (beta-alanine-forming) | L-Aspartate + H+ -> CO2 + beta-Alanine | cytosol | 4.1.1.11, 4.1.1.15 | DESACE_RS05965 | -
3-aminopropanal:NAD+ oxidoreductase | NADH + 2 H+ + beta-Alanine <-> H2O + NAD + 3-Aminopropanal | cytosol | 1.2.1.-, 1.2.1.19, 1.2.1.3 | DESACE_RS06130 and DESACE_RS08825 | -
(R)-Pantoate:beta-alanine ligase (AMP-forming) | ATP + beta-Alanine + Pantoate -> PPi + AMP + 2 H+ + PAN | cytosol | 6.3.2.1 | DESACE_RS05970 | -

Subsystem: beta-Alanine metabolism